blankName (saracardoso/Metabolic_Models): Biopterin metabolism
Organism: Homo sapiens
27 reactions and 12 genes.

reaction | equation | compartment | EC | gene rule | PMID
MAR04160 | GTP + H2O → 6-[(1S,2R)-1,2-dihydroxy-3-triphosphooxypropyl]-7,8-dihydropterin + formate + H+ | cytosol | 3.5.4.16 | GCH1 | 10727395
MAR04163 | 6-[(1S,2R)-1,2-dihydroxy-3-triphosphooxypropyl]-7,8-dihydropterin → 6-pyruvoyltetrahydropterin + triphosphate | cytosol | 4.2.3.12 | PTS | 7493990 Closed in the default model.
MAR04165 | 6-pyruvoyltetrahydropterin + 2 H+ + 2 NADPH → 2 NADP+ + tetrahydrobiopterin | cytosol | 1.1.1.153 | SPR | - Closed in the default model.
MAR04523 | dihydrobiopterin + H+ + NADPH ⇌ NADP+ + tetrahydrobiopterin | cytosol | 1.5.1.34 | QDPR | 7317032
MAR02119: L-Tryptophan, Tetrahydrobiopterin:Oxygen Oxidoreductase (5-Hydroxylating) | O2 + tetrahydrobiopterin + tryptophan → 5-hydroxy-L-tryptophan + dihydrobiopterin + H2O | cytosol | 1.14.16.4 | TPH1 or TPH2 | -
MAR08740 | 5-methyl-THF + dihydrobiopterin → 5,10-methylene-THF + H+ + tetrahydrobiopterin | cytosol | - | - | - Closed in the default model.
MAR04166 | 6-pyruvoyltetrahydropterin + H+ + NADPH → 6-lactoyl-5,6,7,8-tetrahydropterin + NADP+ | cytosol | 1.1.1.153, 1.1.1.220 | SPR | 1883349, 2511841 Closed in the default model.
MAR04167 | 6-lactoyl-5,6,7,8-tetrahydropterin + H+ + NADPH → NADP+ + tetrahydrobiopterin | cytosol | 1.1.1.153 | SPR | 1883349 Closed in the default model.
MAR04816 | 6-[(1S,2R)-1,2-dihydroxy-3-triphosphooxypropyl]-7,8-dihydropterin + 3 H2O → dihydroneopterin + 2 H+ + 3 Pi | cytosol | 3.1.3.1 | ALPL or ALPP or ALPG or ALPI | 1730777
MAR04817 | 2,5-diamino-6-(5-triphosphoryl-3,4-trihydroxy-2-oxopentyl)-amino-4-oxopyrimidine ⇌ 6-[(1S,2R)-1,2-dihydroxy-3-triphosphooxypropyl]-7,8-dihydropterin + H2O | cytosol | 3.5.4.16 | GCH1 | 10727395
MAR04833 | 2,5-diaminopyrimidine nucleoside triphosphate + formate + H+ ⇌ formamidopyrimidine nucleoside triphosphate + H2O | cytosol | 3.5.4.16 | GCH1 | 10727395
MAR04162 | GTP + H2O → 6-[(1S,2R)-1,2-dihydroxy-3-triphosphooxypropyl]-7,8-dihydropterin + formate + H+ | nucleus | 3.5.4.16 | GCH1 | 10727395
MAR04818 | 2,5-diamino-6-(5-triphosphoryl-3,4-trihydroxy-2-oxopentyl)-amino-4-oxopyrimidine ⇌ 6-[(1S,2R)-1,2-dihydroxy-3-triphosphooxypropyl]-7,8-dihydropterin + H2O | nucleus | 3.5.4.16 | GCH1 | 10727395
MAR08738 | 6-[(1S,2R)-1,2-dihydroxy-3-triphosphooxypropyl]-7,8-dihydropterin → 6-pyruvoyltetrahydropterin + triphosphate | nucleus | 4.2.3.12 | PTS | -
MAR08739 | 6-pyruvoyltetrahydropterin + 2 H+ + 2 NADPH → 2 NADP+ + tetrahydrobiopterin | nucleus | 1.1.1.153 | SPR | -
MAR04834 | 2,5-diaminopyrimidine nucleoside triphosphate + formate + H+ ⇌ formamidopyrimidine nucleoside triphosphate + H2O | nucleus | 3.5.4.16 | GCH1 | 10727395
MAR04169 | GTP + H2O → formamidopyrimidine nucleoside triphosphate | cytosol | 3.5.4.16 | GCH1 | 10727395
MAR04170 | GTP + H2O → formamidopyrimidine nucleoside triphosphate | nucleus | 3.5.4.16 | GCH1 | 10727395
MAR04539 | 4alpha-hydroxytetrahydrobiopterin ⇌ H2O + O2-4a-cyclic-tetrahydrobiopterin | cytosol | 4.2.1.96 | PCBD2 or PCBD1 | 10727395, 8921004, 10727395, 10727395, 10727395
MAR04541 | O2-4a-cyclic-tetrahydrobiopterin ⇌ quinonoid dihydrobiopterin | cytosol | 4.2.1.96 | PCBD2 or PCBD1 | -
MAR04543 | 4alpha-hydroxytetrahydrobiopterin ⇌ H2O + quinonoid dihydrobiopterin | cytosol | 4.2.1.96 | PCBD2 or PCBD1 | 1988938, 1355046, 10727395
MAR04540 | 4alpha-hydroxytetrahydrobiopterin ⇌ H2O + O2-4a-cyclic-tetrahydrobiopterin | nucleus | 4.2.1.96 | PCBD2 or PCBD1 | 10727395, 8921004, 10727395, 10727395, 10727395
MAR04542 | O2-4a-cyclic-tetrahydrobiopterin ⇌ quinonoid dihydrobiopterin | nucleus | 4.2.1.96 | PCBD2 or PCBD1 | 8921004
MAR04544 | 4alpha-hydroxytetrahydrobiopterin ⇌ H2O + quinonoid dihydrobiopterin | nucleus | 4.2.1.96 | PCBD2 or PCBD1 | 1988938, 1355046, 10727395
MAR04835 | 2,5-diamino-6-(5-triphosphoryl-3,4-trihydroxy-2-oxopentyl)-amino-4-oxopyrimidine ⇌ 2,5-diaminopyrimidine nucleoside triphosphate | cytosol | 3.5.4.16 | GCH1 | 10727395
MAR04836 | 2,5-diamino-6-(5-triphosphoryl-3,4-trihydroxy-2-oxopentyl)-amino-4-oxopyrimidine ⇌ 2,5-diaminopyrimidine nucleoside triphosphate | nucleus | 3.5.4.16 | GCH1 | 10727395
MAR08538 | 4alpha-hydroxytetrahydrobiopterin → dihydrobiopterin + H2O | cytosol | 4.2.1.96 | PCBD2 or PCBD1 | -

Genes: GCH1, PTS, SPR, QDPR, PCBD2, PCBD1, ALPL, ALPP, ALPG, ALPI, TPH1, TPH2